Nitrogen metabolism in Candidatus Kinetoplastibacterium galatii TCC219
Subsystem of Path2Models BMID000000142499, a genome-scale metabolic model of Candidatus Kinetoplastibacterium galatii TCC219. It holds 1 reaction and 1 gene.
The model assigns no subsystems; reactions are grouped by the KEGG pathway of their KEGG reaction, so a group may be only a fragment of its pathway. Arrows are two-way because the pipeline did not curate directions.

reaction | equation | compartment | EC | gene rule | PMID
carbonate hydro-lyase (carbon-dioxide-forming) | H(+) + bicarbonate <-> CO(2) + H2O | intracellular | 1.6.5.4, 4.2.1.1 | ST1E_0321 | -